# O-Antigen repeat unit biosynthesis - Shigella flexneri 301 (serotype 2a)
KEGG pathway sfl00542
Organism: Shigella flexneri 301 (serotype 2a) (Prokaryotes > Bacteria > Enterobacteria > Shigella)
Projected from a reference pathway through KEGG orthologs, so not all of it need apply to this organism.
Class: Metabolism > Glycan biosynthesis and metabolism

Genes:
- rfe (SF3858): undecaprenyl-phosphate alpha-N-acetylglucosaminyl 1-phosphate transferase [K02851; EC 2.7.8.33, 2.7.8.35]
